AGORA2 Enterococcus faecalis TX0312: Purine catabolism
Organism: Enterococcus faecalis TX0312
23 reactions and 32 genes.

1. 5aizc decarboxylase (5AIZCDC), EC 4.1.1.21
   5-amino-1-(5-phospho-D-ribosyl)imidazole-4-carboxylate + proton -> 5-amino-1-(5-phospho-D-ribosyl)imidazole + Carbon dioxide  (cytosol)
   Genes: (HMPREF9508_RS14895 and (HMPREF9508_RS08700 or HMPREF9508_RS14890)) or (HMPREF9508_RS14890 or HMPREF9508_RS08700) or HMPREF9508_RS14895 or WP_002355450.1

2. 5-Hydroxyisourate amidohydrolase (5HISAH)
   5-Hydroxyisourate + Water <-> 5-Hydroxy-2-oxo-4-ureido-2,5-dihydro-1H-imidazole-5-carboxylate + proton  (cytosol)
   Genes: WP_002357412.1 or HMPREF9508_RS14555

3. 2-oxo-4-hydroxy-4-carboxy-5-ureidoimidazoline decarboxylase (ALLTNS), EC 4.1.1.97
   5-Hydroxy-2-oxo-4-ureido-2,5-dihydro-1H-imidazole-5-carboxylate + proton -> Allantoin + Carbon dioxide  (cytosol)
   Genes: WP_002355939.1

4. allantoinase (ALLTN), EC 3.5.2.5
   Allantoin + Water -> allantoate + proton  (cytosol)
   Genes: HMPREF9508_RS04035

5. Adenosine Deaminase (ADA), EC 3.5.4.4
   Adenosine + Water + proton -> Inosine + Ammonium  (cytosol)
   Genes: WP_002356163.1 or HMPREF9508_RS11090

6. Purine-Nucleoside Phosphorylase (Inosine) (PUNP5), EC 2.4.2.1, 2.4.2.15
   Inosine + hydrogenphosphate <-> Hypoxanthine + alpha-D-Ribose 1-phosphate  (cytosol)
   Genes: (HMPREF9508_RS11005 or HMPREF9508_RS11000) or (WP_002356180.1 or WP_002356181.1)

7. Purine-Nucleoside Phosphorylase (Deoxyinosine) (PUNP6), EC 2.4.2.1, 2.4.2.4
   Deoxyinosine + hydrogenphosphate <-> 2-Deoxy-D-ribose 1-phosphate + Hypoxanthine  (cytosol)
   Genes: (HMPREF9508_RS11000 or HMPREF9508_RS11005) or (WP_002356181.1 or WP_002356180.1)

8. Purine-Nucleoside Phosphorylase (Deoxyadenosine) (PUNP2), EC 2.4.2.1
   2-deoxyadenosine + hydrogenphosphate <-> 2-Deoxy-D-ribose 1-phosphate + Adenine  (cytosol)
   Genes: (HMPREF9508_RS11005 or HMPREF9508_RS11000) or (WP_002356180.1 or WP_002356181.1)

9. Purine-Nucleoside Phosphorylase (Deoxyguanosine) (PUNP4), EC 2.4.2.1, 2.4.2.4
   Deoxyguanosine + hydrogenphosphate <-> 2-Deoxy-D-ribose 1-phosphate + Guanine  (cytosol)
   Genes: (HMPREF9508_RS11000 or HMPREF9508_RS11005) or (WP_002356180.1 or WP_002356181.1)

10. Guanine Deaminase (GUAD), EC 3.5.4.3
   Guanine + Water + proton -> Ammonium + Xanthine  (cytosol)
   Genes: WP_002385764.1 or (WP_002356163.1 or HMPREF9508_RS11090)

11. Xanthine hydrolysis (XNTHNH)
   Water + Xanthine <-> 5-Ureido-4-imidazole carboxylate + proton  (cytosol)
   Genes: WP_002386203.1 or HMPREF9508_RS04100 or HMPREF9508_RS16260

12. 5-Ureido-4-imidazole carboxylate hydrolase (UICH)
   5-Ureido-4-imidazole carboxylate + Water + 2 proton <-> 4-Amino-5-imidazolecarboxylic acid + Carbon dioxide + Ammonium  (cytosol)
   Genes: WP_002364800.1 or HMPREF9508_RS15070

13. xanthine phosphoribosyltransferase (XPPT), EC 2.4.2.22, 2.4.2.8
   5-Phospho-alpha-D-ribose 1-diphosphate + Xanthine -> Diphosphate + Xanthosine 5-phosphate  (cytosol)
   Genes: (HMPREF9508_RS10640 or WP_002356260.1) or (HMPREF9508_RS08685 or WP_002356804.1)

14. Xanthine:NAD+ Oxidoreductase (r0502), EC 1.17.1.4
   Water + Nicotinamide adenine dinucleotide + Xanthine -> proton + Nicotinamide adenine dinucleotide - reduced + Urate  (cytosol)
   Genes: HMPREF9508_RS07940 and HMPREF9508_RS07940 and unknown gene

15. Urate-3-ribonucleoside:orthophosphate D-ribosyltransferase (URNRT)
   hydrogenphosphate + Urate-3-ribonucleoside <-> alpha-D-Ribose 1-phosphate + Urate  (cytosol)
   Genes: WP_002356165.1 or HMPREF9508_RS11080

16. Purine nucleoside:orthophosphate ribosyltransferase (PNSDOPRT)
   Nebularine + hydrogenphosphate <-> Purine + alpha-D-Ribose 1-phosphate  (cytosol)
   Genes: WP_002356181.1 or WP_002356180.1

17. Purine-Nucleoside Phosphorylase (Guanosine) (PUNP3), EC 2.4.2.1, 2.4.2.15
   Guanosine + hydrogenphosphate <-> Guanine + alpha-D-Ribose 1-phosphate  (cytosol)
   Genes: (HMPREF9508_RS11000 or HMPREF9508_RS11005) or (WP_002356180.1 or WP_002356181.1)

18. adenosine hydrolase (ADNUC), EC 3.2.2.8
   Adenosine + Water -> Adenine + D-ribose  (cytosol)
   Genes: WP_002356582.1 or HMPREF9508_RS04655

19. N-Formiminoglycine hydroxylase (FGLYH)
   N-Formimidoylglycine <-> 4-Imidazolone + Water + proton  (cytosol)
   Genes: HMPREF9508_RS16260 or HMPREF9508_RS04100 or WP_002386203.1

20. 5-Nucleotidase (IMP) (NTD11), EC 3.1.3.5, 3.1.3.99
   Water + IMP -> Inosine + hydrogenphosphate  (cytosol)
   Genes: WP_002392521.1 or HMPREF9508_RS11445

21. Ureidoglycine aminohydrolase (URDGLYAH), EC 3.5.3.26
   Water + Ureidoglycine <-> Ammonium + (-)-Ureidoglycolate  (cytosol)
   Genes: WP_002364800.1 or HMPREF9508_RS15070

22. ureidoglycolate dehydrogenase (URDGLYCD), EC 1.1.1.154
   Nicotinamide adenine dinucleotide + (-)-Ureidoglycolate -> proton + Nicotinamide adenine dinucleotide - reduced + Oxalureate  (cytosol)
   Genes: WP_010773907.1 or WP_010773907.1

23. (S)-urdglyc[c]:nad[c]P+ oxidoreductase (URDGLYCR), EC 1.1.1.154
   Nicotinamide adenine dinucleotide phosphate + (-)-Ureidoglycolate <-> proton + Nicotinamide adenine dinucleotide phosphate - reduced + Oxalureate  (cytosol)
   Genes: WP_010773907.1 or WP_010773907.1

Genes: HMPREF9508_RS14895, HMPREF9508_RS08700, HMPREF9508_RS14890, WP_002355450.1, WP_002357412.1, HMPREF9508_RS14555, WP_002356163.1, HMPREF9508_RS11090, WP_002356582.1, HMPREF9508_RS04655, HMPREF9508_RS04035, WP_002355939.1, HMPREF9508_RS16260, HMPREF9508_RS04100, WP_002386203.1, WP_002385764.1, WP_002392521.1, HMPREF9508_RS11445, WP_002356181.1, WP_002356180.1, HMPREF9508_RS11005, HMPREF9508_RS11000, WP_002364800.1, HMPREF9508_RS15070, WP_010773907.1, WP_002356165.1, HMPREF9508_RS11080, HMPREF9508_RS10640, WP_002356260.1, HMPREF9508_RS08685, WP_002356804.1, HMPREF9508_RS07940